Cell Envelope Biosynthesis in an organism or community that the file does not name
Subsystem of SRR9220559.asm1 (Gibbons-Lab/2021_microbiome_course_data), a genome-scale metabolic model of an organism or community that the file does not name. It holds 53 reactions and 40 genes.
The model file names no subsystems; reactions are grouped by the subsystem or pathway that their identifiers have in BiGG, VMH, KEGG or MetaCyc, so a group may be only a fragment of its pathway.

1. 3-hydroxyacyl-[acyl-carrier-protein] dehydratase (n-C8:0), EC 2.3.1.-, 2.3.1.85, 2.3.1.86, 4.2.1.58, 4.2.1.59, 4.2.1.61
   (R)-3-Hydroxyoctanoyl-[acyl-carrier protein] → H2O + Trans-Oct-2-enoyl-[acyl-carrier protein]  (cytosol)
   Genes: k141_18_46 or k141_75_44

2. Enoyl-[acyl-carrier-protein] reductase (NADH) (n-C8:0), EC 2.3.1.-
   H+ + NADH + Trans-Oct-2-enoyl-[acyl-carrier protein] → NAD+ + Octanoyl-ACP (n-C8:0ACP)  (cytosol)
   Genes: k141_201_62

3. Fatty-acyl-ACP hydrolase, EC 3.1.2.21
   H2O + Octanoyl-ACP (n-C8:0ACP) → Acyl carrier protein + H+ + Octanoate (n-C8:0)  (cytosol)
   Genes: k141_40_31

4. Acyl-[acyl-carrier-protein] synthetase  (n-C14:1), EC 6.2.1.20
   Acyl carrier protein + ATP + Tetradecenoate (n-C14:1) → AMP + Diphosphate + Cis-tetradec-7-enoyl-[acyl-carrier protein] (n-C14:1)  (cytosol)
   Genes: k141_210_57 or (k141_210_57 and k141_229_114)

5. Fatty-acyl-ACP hydrolase, EC 3.1.2.14
   H2O + Cis-tetradec-7-enoyl-[acyl-carrier protein] (n-C14:1) → Acyl carrier protein + H+ + Tetradecenoate (n-C14:1)  (cytosol)
   Genes: k141_14_21 or k141_40_31

6. Acyl-[acyl-carrier-protein] synthetase  (n-C16:1)
   Acyl carrier protein + ATP + Hexadecenoate (n-C16:1) → AMP + Cis-hexadec-9-enoyl-[acyl-carrier protein] (n-C16:1) + Diphosphate  (cytosol)
   Genes: k141_210_57 or (k141_210_57 and k141_229_114)

7. Fatty-acyl-ACP hydrolase, EC 3.1.2.14
   H2O + Cis-hexadec-9-enoyl-[acyl-carrier protein] (n-C16:1) → Acyl carrier protein + H+ + Hexadecenoate (n-C16:1)  (cytosol)
   Genes: k141_14_21 or k141_40_31

8. Acyl-[acyl-carrier-protein] synthetase  (n-C12:0), EC 6.2.1.
   Acyl carrier protein + ATP + Dodecanoate (n-C12:0) → AMP + Dodecanoyl-ACP (n-C12:0ACP) + Diphosphate  (cytosol)
   Genes: k141_210_57 or (k141_210_57 and k141_229_114)

9. Fatty-acyl-ACP hydrolase, EC 3.1.2.21
   Dodecanoyl-ACP (n-C12:0ACP) + H2O → Acyl carrier protein + Dodecanoate (n-C12:0) + H+  (cytosol)
   Genes: k141_14_21 or k141_40_31

10. Acyl-[acyl-carrier-protein] synthetase  (n-C8:0), EC 6.2.1.
   Acyl carrier protein + ATP + Octanoate (n-C8:0) → AMP + Octanoyl-ACP (n-C8:0ACP) + Diphosphate  (cytosol)
   Genes: k141_210_57 or (k141_210_57 and k141_229_114)

11. Enoyl-[acyl-carrier-protein] reductase (NADPH) (n-C8:0), EC 2.3.1.86
   H+ + NADPH + Trans-Oct-2-enoyl-[acyl-carrier protein] → NADP+ + Octanoyl-ACP (n-C8:0ACP)  (cytosol)
   Genes: k141_201_62

12. D-alanine-D-alanine ligase (reversible), EC 6.3.2.4
   2 D-Alanine + ATP ⇌ ADP + D-Alanyl-D-alanine + H+ + Phosphate  (cytosol)
   Genes: k141_32_46 or k141_40_9

13. UDP-N-acetylmuramoyl-L-alanyl-D-glutamyl-meso-2,6-diaminopimeloyl-D-alanyl-D-alanine synthetase, EC 6.3.2.10
   D-Alanyl-D-alanine + ATP + UDP-N-acetylmuramoyl-L-alanyl-D-gamma-glutamyl-meso-2,6-diaminopimelate → ADP + H+ + Phosphate + UDP-N-acetylmuramoyl-L-alanyl-D-glutamyl-meso-2,6-diaminopimeloyl-D-alanyl-D-alanine  (cytosol)
   Genes: k141_32_52

14. Phospho-N-acetylmuramoyl-pentapeptide-transferase (meso-2,6-diaminopimelate), EC 2.7.8.13
   Undecaprenyl phosphate + UDP-N-acetylmuramoyl-L-alanyl-D-glutamyl-meso-2,6-diaminopimeloyl-D-alanyl-D-alanine → Undecaprenyl-diphospho-N-acetylmuramoyl-L-alanyl-D-glutamyl-meso-2,6-diaminopimeloyl-D-alanyl-D-alanine + UMP  (cytosol)
   Genes: k141_32_51

15. UDP-N-acetylglucosamine-N-acetylmuramyl-(pentapeptide)pyrophosphoryl-undecaprenol N-acetylglucosamine transferase, EC 2.4.1.227
   UDP-N-acetyl-D-glucosamine + Undecaprenyl-diphospho-N-acetylmuramoyl-L-alanyl-D-glutamyl-meso-2,6-diaminopimeloyl-D-alanyl-D-alanine → H+ + Undecaprenyl-diphospho-N-acetylmuramoyl-(N-acetylglucosamine)-L-ala-D-glu-meso-2,6-diaminopimeloyl-D-ala-D-ala + UDP  (cytosol)
   Genes: k141_32_48

16. Ethanolamine ammonia-lyase, EC 4.3.1.7
   Ethanolamine → Acetaldehyde + Ammonium  (cytosol)
   Genes: k141_30_24 or (k141_30_23 and k141_30_24)

17. Fatty-acid-CoA ligase (decanoate transport via vectoral Co-A coupling)
   ATP [cytosol] + CoA [cytosol] + Decanoate (n-C10:0) [periplasm] + H+ [periplasm] → AMP [cytosol] + Decanoyl-CoA (n-C10:0CoA) [cytosol] + H+ [cytosol] + Diphosphate [cytosol]
   Genes: k141_111_158 or k141_127_12 or k141_128_30

18. Fatty-acid-CoA thioesterase (decanoate), EC 3.1.2.2
   Decanoyl-CoA (n-C10:0CoA) + H2O → CoA + Decanoate (n-C10:0) + H+  (cytosol)
   Genes: k141_40_79

19. Fatty-acid-CoA ligase (dodecanoate transport via vectoral Co-A coupling)
   ATP [cytosol] + CoA [cytosol] + Dodecanoate (n-C12:0) [periplasm] + H+ [periplasm] → AMP [cytosol] + Dodecanoyl-CoA (n-C12:0CoA) [cytosol] + H+ [cytosol] + Diphosphate [cytosol]
   Genes: k141_111_158 or k141_127_12 or k141_128_30

20. Fatty-acid-CoA thioesterase (dodecanoate), EC 3.1.2.2
   Dodecanoyl-CoA (n-C12:0CoA) + H2O → CoA + Dodecanoate (n-C12:0) + H+  (cytosol)
   Genes: k141_40_79

21. Fatty-acid-CoA ligase (tetradecanoate transport via vectoral Co-A coupling)
   ATP [cytosol] + CoA [cytosol] + H+ [periplasm] + Tetradecanoate (n-C14:0) [periplasm] → AMP [cytosol] + H+ [cytosol] + Diphosphate [cytosol] + Tetradecanoyl-CoA (n-C14:0CoA) [cytosol]
   Genes: k141_111_158 or k141_127_12 or k141_128_30

22. Fatty-acid-CoA thioesterase (tetradecanoate), EC 3.1.2.2
   H2O + Tetradecanoyl-CoA (n-C14:0CoA) → CoA + H+ + Tetradecanoate (n-C14:0)  (cytosol)
   Genes: k141_40_79

23. Fatty-acid-CoA ligase (tetradecenoate transport via vectoral Co-A coupling)
   ATP [cytosol] + CoA [cytosol] + H+ [periplasm] + Tetradecenoate (n-C14:1) [periplasm] → AMP [cytosol] + H+ [cytosol] + Diphosphate [cytosol] + Tetradecenoyl-CoA (n-C14:1CoA) [cytosol]
   Genes: k141_111_158 or k141_127_12 or k141_128_30

24. Fatty-acid-CoA thioesterase (tetradecenoate)
   H2O + Tetradecenoyl-CoA (n-C14:1CoA) → CoA + H+ + Tetradecenoate (n-C14:1)  (cytosol)
   Genes: k141_40_79

25. Fatty-acid-CoA ligase (hexadecanoate transport via vectoral Co-A coupling)
   ATP [cytosol] + CoA [cytosol] + H+ [periplasm] + Hexadecanoate (n-C16:0) [periplasm] → AMP [cytosol] + H+ [cytosol] + Palmitoyl-CoA (n-C16:0CoA) [cytosol] + Diphosphate [cytosol]
   Genes: k141_111_158 or k141_127_12 or k141_128_30

26. Fatty-acid-CoA thioesterase (hexadecanoate), EC 3.1.2.2, 3.1.2.22
   H2O + Palmitoyl-CoA (n-C16:0CoA) → CoA + H+ + Hexadecanoate (n-C16:0)  (cytosol)
   Genes: k141_40_79

27. Fatty-acid-CoA ligase (hexadecenoate transport via vectoral Co-A coupling)
   ATP [cytosol] + CoA [cytosol] + H+ [periplasm] + Hexadecenoate (n-C16:1) [periplasm] → AMP [cytosol] + H+ [cytosol] + Hexadecenoyl-CoA (n-C16:1CoA) [cytosol] + Diphosphate [cytosol]
   Genes: k141_111_158 or k141_127_12 or k141_128_30

28. Fatty-acid-CoA thioesterase (hexadecenoate)
   H2O + Hexadecenoyl-CoA (n-C16:1CoA) → CoA + H+ + Hexadecenoate (n-C16:1)  (cytosol)
   Genes: k141_40_79

29. Fatty-acid-CoA ligase (octadecanoate transport via vectoral Co-A coupling)
   ATP [cytosol] + CoA [cytosol] + H+ [periplasm] + Octadecanoate (n-C18:0) [periplasm] → AMP [cytosol] + H+ [cytosol] + Diphosphate [cytosol] + Stearoyl-CoA (n-C18:0CoA) [cytosol]
   Genes: k141_111_158 or k141_127_12 or k141_128_30

30. Fatty-acid-CoA thioesterase (octadecanoate), EC 3.1.2.2
   H2O + Stearoyl-CoA (n-C18:0CoA) → CoA + H+ + Octadecanoate (n-C18:0)  (cytosol)
   Genes: k141_40_79

31. Fatty-acid-CoA ligase (octadecenoate transport via vectoral Co-A coupling)
   ATP [cytosol] + CoA [cytosol] + H+ [periplasm] + Octadecenoate (n-C18:1) [periplasm] → AMP [cytosol] + H+ [cytosol] + Octadecenoyl-CoA (n-C18:1CoA) [cytosol] + Diphosphate [cytosol]
   Genes: k141_111_158 or k141_127_12 or k141_128_30

32. Fatty-acid-CoA thioesterase (octadecenoate)
   H2O + Octadecenoyl-CoA (n-C18:1CoA) → CoA + H+ + Octadecenoate (n-C18:1)  (cytosol)
   Genes: k141_40_79

33. Fatty-acid-CoA ligase (hexanoate transport via vectoral Co-A coupling)
   ATP [cytosol] + CoA [cytosol] + H+ [periplasm] + Hexanoate (n-C6:0) [periplasm] → AMP [cytosol] + H+ [cytosol] + Hexanoyl-CoA (n-C6:0CoA) [cytosol] + Diphosphate [cytosol]
   Genes: k141_111_158 or k141_127_12 or k141_128_30

34. Fatty-acid-CoA thioesterase (hexanoate)
   H2O + Hexanoyl-CoA (n-C6:0CoA) → CoA + H+ + Hexanoate (n-C6:0)  (cytosol)
   Genes: k141_40_79

35. Fatty-acid-CoA ligase (octanoate transport via vectoral Co-A coupling)
   ATP [cytosol] + CoA [cytosol] + H+ [periplasm] + Octanoate (n-C8:0) [periplasm] → AMP [cytosol] + H+ [cytosol] + Octanoyl-CoA (n-C8:0CoA) [cytosol] + Diphosphate [cytosol]
   Genes: k141_111_158 or k141_127_12 or k141_128_30

36. Fatty-acid-CoA thioesterase (octanoate)
   H2O + Octanoyl-CoA (n-C8:0CoA) → CoA + H+ + Octanoate (n-C8:0)  (cytosol)
   Genes: k141_40_79

37. Glucosamine-1-phosphate N-acetyltransferase, EC 2.3.1.157, 2.3.1.4
   Acetyl-CoA + D-Glucosamine 1-phosphate → N-Acetyl-D-glucosamine 1-phosphate + CoA + H+  (cytosol)
   Genes: k141_50_17

38. UDP-N-acetylglucosamine diphosphorylase, EC 2.7.7.23
   N-Acetyl-D-glucosamine 1-phosphate + H+ + UTP → Diphosphate + UDP-N-acetyl-D-glucosamine  (cytosol)
   Genes: k141_50_17

39. UDP-N-acetylglucosamine 1-carboxyvinyltransferase, EC 2.5.1.7
   Phosphoenolpyruvate + UDP-N-acetyl-D-glucosamine → Phosphate + UDP-N-acetyl-3-O-(1-carboxyvinyl)-D-glucosamine  (cytosol)
   Genes: k141_57_29

40. UDP-N-acetylenolpyruvoylglucosamine reductase, EC 1.3.1.98
   H+ + NADPH + UDP-N-acetyl-3-O-(1-carboxyvinyl)-D-glucosamine → NADP+ + UDP-N-acetylmuramate  (cytosol)
   Genes: k141_39_4 or k141_46_92

41. UDP-N-acetylmuramoyl-L-alanine synthetase, EC 6.3.2.8
   L-Alanine + ATP + UDP-N-acetylmuramate → ADP + H+ + Phosphate + UDP-N-acetylmuramoyl-L-alanine  (cytosol)
   Genes: k141_227_100 or k141_32_47

42. UDP-N-acetylmuramoyl-L-alanyl-D-glutamate synthetase, EC 6.3.2.9
   ATP + D-Glutamate + UDP-N-acetylmuramoyl-L-alanine → ADP + H+ + Phosphate + UDP-N-acetylmuramoyl-L-alanyl-D-glutamate  (cytosol)
   Genes: k141_32_50

43. UDP-N-acetylmuramoyl-L-alanyl-D-glutamyl-meso-2,6-diaminopimelate synthetase, EC 6.3.2.13
   Meso-2,6-Diaminoheptanedioate + ATP + UDP-N-acetylmuramoyl-L-alanyl-D-glutamate → ADP + H+ + Phosphate + UDP-N-acetylmuramoyl-L-alanyl-D-gamma-glutamyl-meso-2,6-diaminopimelate  (cytosol)
   Genes: k141_32_53

44. UTP-glucose-1-phosphate uridylyltransferase (irreversible), EC 2.7.7.64, 2.7.7.9
   D-Glucose 1-phosphate + H+ + UTP → Diphosphate + UDPglucose  (cytosol)
   Genes: k141_10_5 or k141_154_24 or (k141_10_5 and k141_34_38)

45. Glutamine-fructose-6-phosphate transaminase, EC 2.6.1.16
   D-Fructose 6-phosphate + L-Glutamine → D-Glucosamine 6-phosphate + L-Glutamate  (cytosol)
   Genes: k141_50_18

46. Phosphoglucosamine mutase, EC 5.4.2.10
   D-Glucosamine 1-phosphate ⇌ D-Glucosamine 6-phosphate  (cytosol)
   Genes: k141_57_42

47. Glutamate racemase, EC 5.1.1.3
   D-Glutamate ⇌ L-Glutamate  (cytosol)
   Genes: k141_137_1

48. Myo-inositol 1-phosphatase, EC 3.1.3.25
   H2O + 1D-myo-Inositol 1-phosphate → Myo-Inositol + Phosphate  (cytosol)
   Genes: k141_227_86 or k141_99_53

49. Undecaprenyl-diphosphatase
   H2O + Undecaprenyl diphosphate → H+ + Phosphate + Undecaprenyl phosphate  (cytosol)
   Genes: k141_177_37 or k141_46_11 or k141_58_29

50. Undecaprenyl-diphosphatase (periplasm)
   H2O + Undecaprenyl diphosphate → H+ + Phosphate + Undecaprenyl phosphate  (extracellular space)
   Genes: k141_46_11

51. GDP-mannose mannosyl hydrolase
   GDP-D-mannose + H2O → GDP + H+ + D-Mannose  (cytosol)
   Genes: k141_34_47

52. GDP-mannose phyrophosphatase, EC 3.6.1.-, 3.6.1.21
   GDP-D-mannose + H2O → GMP + 2 H+ + D-Mannose 1-phosphate  (cytosol)
   Genes: k141_30_42

53. Mannose-1-phosphate guanylyltransferase (GDP), EC 2.7.7.22
   GDP + H+ + D-Mannose 1-phosphate → GDP-D-mannose + Phosphate  (cytosol)
   Genes: k141_154_24 or k141_34_45